One subsystem of 1382923.3 (emmamglass/Bacterial_Pathogens_GENRE_Database), a genome-scale metabolic model of Helicobacter pylori oki154: 5 reactions and 4 genes.
The model file names no subsystems; reactions are grouped by the subsystem or pathway that their identifiers have in BiGG, VMH, KEGG or MetaCyc, so a group may be only a fragment of its pathway.
The model names genes by KEGG entries, such as hpye:HPOKI154_00575. These are probably homologs, not this organism's own genes.

1. O-Phospho-4-hydroxy-L-threonine phospho-lyase (adding water), EC 4.2.3.1
   4-(Phosphonooxy)-threonine + H2O -> 4-Hydroxy-L-threonine + Phosphate  (cytosol)
   Genes: hpye:HPOKI154_00575

2. NAD-dependent threonine 4-phosphate dehydrogenase, EC 1.1.1.262
   NAD + 4-(Phosphonooxy)-threonine <-> 2-Amino-3-oxo-4-phosphonooxybutyrate + NADH + H+  (cytosol)
   Genes: rhj:HZY79_12550 or hpy:HP1583

3. rxn05116
   H+ + 2-Amino-3-oxo-4-phosphonooxybutyrate -> CO2 + 3-Amino-2-oxopropyl phosphate  (cytosol)
   Genes: rhj:HZY79_12550 or hpy:HP1583

4. pyridoxine 5'-phosphate synthase, EC 2.6.99.2
   3-Amino-2-oxopropyl phosphate + 1-deoxy-D-xylulose5-phosphate -> Pyridoxine phosphate + 2 H2O + Phosphate + H+  (cytosol)
   Genes: hpye:HPOKI154_00045

5. Atp:Pyridoxine 5'-Phosphotransferase, EC 2.7.1.-, 2.7.1.35
   Pyridoxol + ATP <-> ADP + H+ + Pyridoxine phosphate  (cytosol)

Subsystem: Vitamin B6 metabolism